One subsystem of AGORA2 Enterococcus faecalis ERV62, a genome-scale metabolic model of Enterococcus faecalis ERV62, version 2.01: 17 reactions and 11 genes.

1. (S)-2-methylbutanoyl-CoA:enzyme N6-(dihydrolipoyl)lysine S-(2-methylbutanoyl)transferase, EC 2.3.1.168
   2-methylbutanoyl-CoA(4-) + dihydrolipoamide ⇌ S-(2-Methylbutanoyl)-dihydrolipoamide + Coenzyme A  (cytosol)
   Genes: HMPREF1335_RS07300
   MetaNetX MNXR80058

2. 3-methylbutanoyl-CoA:enzyme N6-(dihydrolipoyl)lysine, EC 2.3.1.168
   dihydrolipoamide + Isovaleryl-CoA ⇌ S-(2-Methylbutanoyl)-dihydrolipoamide + Coenzyme A  (cytosol)
   Genes: HMPREF1335_RS07300
   MetaNetX MNXR80105

3. LPAMMBT2, EC 1.2.4.4
   2-Methyl-1-hydroxybutyl-TPP + lipoamide ⇌ S-(2-Methylbutanoyl)-dihydrolipoamide + Thiamine diphosphate  (cytosol)
   Genes: HMPREF1335_RS07305 and HMPREF1335_RS07310
   MetaNetX MNXR80309

4. Branched-chain alpha-keto acid dehydrogenase, E1 component, beta subunit (EC 1.2.4.4)
   3-methyl-2-oxobutanoate + proton + Thiamine diphosphate → 2-Methyl-1-hydroxypropyl-TPP + Carbon dioxide  (cytosol)
   Genes: HMPREF1335_RS07310 and HMPREF1335_RS07305
   MetaNetX MNXR75110

5. LPAMMPT, EC 1.2.4.4
   2-Methyl-1-hydroxypropyl-TPP + lipoamide ⇌ S-(2-Methylpropanoyl)-dihydrolipoamide + Thiamine diphosphate  (cytosol)
   Genes: HMPREF1335_RS07310 and HMPREF1335_RS07305
   MetaNetX MNXR80306

6. 2-methylpropanoyl-coa[c]:enzyme N6-(dihydrolipoyl)lysine, EC 2.3.1.168
   dihydrolipoamide + isobutyryl-CoA(4-) ⇌ S-(2-Methylpropanoyl)-dihydrolipoamide + Coenzyme A  (cytosol)
   Genes: HMPREF1335_RS07300
   MetaNetX MNXR79575

7. 3 methyl 2 oxopentanoate decarboxylase, EC 1.2.4.4
   3-methyl-2-oxopentanoate + proton + Thiamine diphosphate → 2-Methyl-1-hydroxybutyl-TPP + Carbon dioxide  (cytosol)
   Genes: HMPREF1335_RS07310 and HMPREF1335_RS07305
   MetaNetX MNXR80308

8. 4-methyl-2-oxopentanoate decarboxylase, EC 1.2.4.4
   4-methyl-2-oxopentanoate + proton + Thiamine diphosphate → 3-Methyl-1-hydroxybutyl-TPP + Carbon dioxide  (cytosol)
   Genes: HMPREF1335_RS07305 and HMPREF1335_RS07310
   MetaNetX MNXR75112

9. LPAMMBT, EC 1.2.4.4
   3-Methyl-1-hydroxybutyl-TPP + lipoamide ⇌ S-(3-Methylbutanoyl)-dihydrolipoamide + Thiamine diphosphate  (cytosol)
   Genes: HMPREF1335_RS07310 and HMPREF1335_RS07305
   MetaNetX MNXR80307

10. pyruvatethiamin diphosphate acetaldehydetransferase, EC 2.2.1.6
   proton + Pyruvate + Thiamine diphosphate → Carbon dioxide + Hydroxy ethyl Thiamin diphosphate  (cytosol)
   Genes: HMPREF1335_RS11830 or (HMPREF1335_RS12540 and HMPREF1335_RS12535) or WP_002357923.1
   MetaNetX MNXR73600

11. Lipoamide synthase, EC 1.2.4.1
   S-Acetyldihydrolipoamide + Thiamine diphosphate → Hydroxy ethyl Thiamin diphosphate + lipoamide  (cytosol)
   Genes: HMPREF1335_RS12540 and HMPREF1335_RS12535
   MetaNetX MNXR79609

12. acetolactate synthase, EC 2.2.1.6
   proton + 2 Pyruvate → (S)-2-Acetolactate + Carbon dioxide  (cytosol)
   Genes: WP_002357923.1
   MetaNetX MNXR68259

13. (2S)-alpha-Leucine 2,3-aminomutase
   L-leucine ⇌ (3R)-beta-Leucine  (cytosol)
   Genes: WP_002383697.1 or HMPREF1335_RS13160

14. Isoleucine Transaminase, EC 2.6.1.42
   2-Oxoglutarate + L-isoleucine ⇌ 3-methyl-2-oxopentanoate + L-glutamate  (cytosol)
   Genes: 1134792.3.830_18.peg
   Rhea 24804; KEGG R02199; MetaNetX MNXR96228

15. Leucine Transaminase, EC 2.6.1.42, 2.6.1.6, 2.6.1.67
   2-Oxoglutarate + L-leucine ⇌ 4-methyl-2-oxopentanoate + L-glutamate  (cytosol)
   Genes: 1134792.3.830_18.peg
   Rhea 18324; KEGG R01090; MetaNetX MNXR96229

16. Valine Transaminase, EC 2.6.1.42, 2.6.1.6
   2-Oxoglutarate + L-valine ⇌ 3-methyl-2-oxobutanoate + L-glutamate  (cytosol)
   Genes: 1134792.3.830_18.peg
   KEGG R01214; MetaNetX MNXR96230

17. (2R,3S)-2-methylmalyl-CoA hydro-lyase (2-methylfumaryl-CoA-forming)
   L-erythro-3-Methylmalyl-CoA ⇌ Water + proton + Mesaconyl-CoA  (cytosol)
   Genes: WP_002357164.1

Genes: HMPREF1335_RS07300, HMPREF1335_RS07310, HMPREF1335_RS07305, WP_002357923.1, HMPREF1335_RS11830, HMPREF1335_RS12540, HMPREF1335_RS12535, WP_002383697.1, HMPREF1335_RS13160, 1134792.3.830_18.peg, WP_002357164.1

Subsystem: Valine, leucine, and isoleucine metabolism